One subsystem of 618.3 (emmamglass/ProbioticsAndWomensHealth), a genome-scale metabolic model of Serratia odorifera: 4 reactions and 7 genes.
The model file names no subsystems; reactions are grouped by the subsystem or pathway that their identifiers have in BiGG, VMH, KEGG or MetaCyc, so a group may be only a fragment of its pathway.
The model names genes by KEGG entries, such as now:GBF35_11770. These are probably homologs, not this organism's own genes.

reaction | equation | compartment | EC | gene rule | PMID
Beta-D-Glucosyl-2-Coumarinate Glucohydrolase | beta-D-Glucosyl-2-coumarinate + H2O ⇌ 2-Coumarinate + beta-D-Glucose | cytosol | 3.2.1.21 | now:GBF35_11770 or sof:NCTC11214_05544 or sfw:WN53_21155 or lxy:O159_27230 or noa:BKM31_32915 | -
S-Adenosyl-L-Methionine:Caffeoyl-Coa 3-O-Methyltransferase | 5-Hydroxyferuloyl-CoA + S-Adenosyl-L-methionine ⇌ Sinapoyl-CoA + S-Adenosyl-homocysteine + H+ | cytosol | 2.1.1.104 | rca:Rcas_1933 | -
phenylacrylic acid decarboxylase | 4-Coumarate + H+ → 4-Vinylphenol + CO2 | cytosol | 4.1.1.- | sof:NCTC11214_03344 | -
rxn02415 | Caffeate + H+ → 3,4-Dihydroxystyrene + CO2 | cytosol | 4.1.1.- | sof:NCTC11214_03344 | -

Subsystem: Phenylpropanoid biosynthesis